Exchange and demand reactions in an organism or community that the file does not name
Subsystem of PlantCoreMetabolism v1.3.0 (cropsinsilico/ODE_FBA_Photosynthesis2021), a genome-scale metabolic model of an organism or community that the file does not name. It holds 16 reactions.

Boundary reactions, extracellular, both ways: CAII; Photon; Sucrose; H2O; CARBON-DIOXIDE; OXYGEN-MOLECULE; Pi; MGII; Nitrate; Sulfate; NH3; KI; beta-D-Glucose.
Boundary reactions, extracellular, leaves the system: H+.
Boundary reactions, biomass, enters the system: Palmitate.
Boundary reactions, cytoplasm, enters the system: H+.